Pyruvate metabolism in an organism or community that the file does not name
Subsystem of 1496.2554.PATRIC.KEGGprot.bhi (csbl/cdifficile_diet_interactions), a genome-scale metabolic model of an organism or community that the file does not name. It holds 9 reactions and 26 genes.
The model file names no subsystems; reactions are grouped by the subsystem or pathway that their identifiers have in BiGG, VMH, KEGG or MetaCyc, so a group may be only a fragment of its pathway.
The model names genes by KEGG entries, such as cck:Ccar_10345. These are probably homologs, not this organism's own genes.

1. Glyoxalase Ii (rxn33079_c), EC 3.1.2.6
   H2O + (R)-S-Lactoylglutathione <=> GSH + D-Lactate + H+  (cytosol)
   Genes: cck:Ccar_10345 or cno:NT01CX_1846 or roc:HF520_14930 or aaq:AOC05_04190 or cdf:CD630_27420 or ckl:CKL_3322 or paej:H70737_11670 or asul:DFR86_10350 or haxi:HAALTHF_35130n or mett:CIT01_07950 or hals:D7D81_11320

2. (R)-S-Lactoylglutathione methylglyoxal-lyase (isomerizing) (rxn38132_c), EC 4.4.1.5
   (R)-S-Lactoylglutathione <=> 2-Oxopropanal + GSH  (cytosol)
   Genes: efc:EFAU004_01644 or pdu:PDUR_27595 or pdc:CDIF630_03933 or blon:BLIJ_0295 or cdf:CD630_11340

3. D-Lactate Dehydrogenase (rxn34235_c), EC 1.1.1.28
   NAD + D-Lactate <=> NADH + Pyruvate + H+  (cytosol)
   Genes: cdf:CD630_03940

4. NTP:pyruvate O2-phosphotransferase (rxn01667_c), EC 2.7.1.40
   NTP + Pyruvate <=> NDP + Phosphoenolpyruvate + H+  (cytosol)
   Genes: cdc:CD196_3170

5. Pyruvate Formate Lyase (rxn34258_c), EC 2.3.1.54
   CoA + Pyruvate <=> Acetyl-CoA + Formate  (cytosol)
   Genes: cazo:G3A45_10220 or ctae:BGI42_07810 or pca:Pcar_1397 or cdf:CD630_07590

6. Ppdk (rxn20655_c), EC 2.7.9.1
   ATP + Phosphate + Pyruvate => PPi + AMP + Phosphoenolpyruvate + 2 H+  (cytosol)
   Genes: cdc:CD196_2254

7. 'malic' enzyme (rxn37872_c), EC 1.1.1.38, 1.1.1.39
   NAD + L-Malate <=> NADH + CO2 + Pyruvate  (cytosol)
   Genes: pdc:CDIF630_01141

8. ATP:pyruvate, water phosphotransferase (rxn33266_c), EC 2.7.9.2
   H2O + ATP + Pyruvate => Phosphate + AMP + Phosphoenolpyruvate + 3 H+  (cytosol)
   Genes: bsu:BSU35190

9. Lactate Racemase (rxn01057_c), EC 5.1.2.1
   L-Lactate <=> D-Lactate  (cytosol)
   Genes: cdf:CD630_11700

Genes: cck:Ccar_10345, cno:NT01CX_1846, roc:HF520_14930, aaq:AOC05_04190, cdf:CD630_27420, ckl:CKL_3322, paej:H70737_11670, asul:DFR86_10350, haxi:HAALTHF_35130n, mett:CIT01_07950, hals:D7D81_11320, cdc:CD196_3170, efc:EFAU004_01644, pdu:PDUR_27595, pdc:CDIF630_03933, blon:BLIJ_0295, cdf:CD630_11340, cazo:G3A45_10220, ctae:BGI42_07810, pca:Pcar_1397, cdf:CD630_07590, cdc:CD196_2254, pdc:CDIF630_01141, cdf:CD630_03940, cdf:CD630_11700, bsu:BSU35190